One subsystem of Path2Models BMID000000142645, a genome-scale metabolic model of Xanthomonas campestris pv. raphani 756C: 6 reactions and 3 genes.
The model assigns no subsystems; reactions are grouped by the KEGG pathway of their KEGG reaction, so a group may be only a fragment of its pathway. Arrows are two-way because the pipeline did not curate directions.

1. R02601, EC 4.2.1.-, 4.2.1.80
   H2O + 2-Hydroxy-2,4-pentadienoate <-> 4-hydroxy-2-oxopentanoate  (intracellular)
   Genes: XCR_4394

2. R05664, EC 1.2.1.28, 1.2.1.7
   H2O + m-tolualdehyde + NADP(+) <-> H(+) + H(+) + m-toluate + NADPH  (intracellular)
   Genes: XCR_4161

3. R05663, EC 1.2.1.28, 1.2.1.7
   H2O + NADP(+) + o-tolualdehyde <-> H(+) + H(+) + NADPH + o-toluate  (intracellular)
   Genes: XCR_4161

4. p-Methylbenzaldehyde:NADP+ oxidoreductase, EC 1.2.1.28, 1.2.1.7
   H2O + p-tolualdehyde + NADP(+) <-> H(+) + H(+) + p-toluate + NADPH  (intracellular)
   Genes: XCR_4161

5. R05247, EC 1.13.11.-, 1.14.12.-
   H(+) + NADH(2-) + dioxygen + p-cumate <-> cis-5,6-dihydroxy-4-isopropylcyclohexa-1,3-dienecarboxylate + NAD(+)  (intracellular)
   Genes: XCR_3136

6. R05297, EC 4.2.1.132, 4.2.1.80
   2-Hydroxy-cis-hex-2,4-dienoate + H2O <-> 4-hydroxy-2-oxohexanoate  (intracellular)
   Genes: XCR_4394

Subsystem: Xylene degradation